One subsystem of AGORA 1.03 Prevotella pallens ATCC 700821, a genome-scale metabolic model of Prevotella pallens ATCC 700821: 8 reactions and 4 genes.

- Maltose + maltotriose => D-glucose + Maltotetraose in the cytosol. Amylomaltase (maltotriose) (EC 2.4.1.25), encoded by g.28900.CDS.119.
- Maltose + Maltotetraose => D-glucose + maltopentaose in the cytosol. Amylomaltase (maltotetraose) (EC 2.4.1.25), encoded by g.28900.CDS.119.
- Maltose + maltopentaose => D-glucose + Maltohexaose in the cytosol. Amylomaltase (maltopentaose) (EC 2.4.1.25), encoded by g.28900.CDS.119.
- Maltose + Maltohexaose => D-glucose + maltoheptaose in the cytosol. Amylomaltase (maltohexaose) (EC 2.4.1.25), encoded by g.28900.CDS.119.
- H2O + Sucrose 6-phosphate => D-Fructose + D-Glucose 6-phosphate in the cytosol. beta-fructofuranosidase (EC 3.2.1.26), encoded by g.28900.CDS.458.
- Glycogen + phosphate => D-Glucose 1-phosphate in the cytosol. glycogen phosphorylase, encoded by g.28900.CDS.196.
- 3-Phospho-D-glyceroyl phosphate + D-Glucose 1-phosphate <=> 3-Phospho-D-glycerate + Alpha-D-Glucose 1,6-bisphosphate in the cytosol. 3 phospho D glyceroyl phosphate alpha D glucose 1 phosphate 6 phosphotransferase, encoded by g.28900.CDS.1658.
- H2O + Maltose => 2 D-glucose in the cytosol. Alpha-Glucosidase (EC 3.2.1.20), no gene assigned.

Subsystem: Starch and sucrose metabolism